SRR9274896.asm1 (Gibbons-Lab/2021_microbiome_course_data): Fatty acid activation
Organism: an organism or community that the file does not name
7 reactions and 5 genes.
The model file names no subsystems; reactions are grouped by the subsystem or pathway that their identifiers have in BiGG, VMH, KEGG or MetaCyc, so a group may be only a fragment of its pathway.

1. Fatty acid  CoA ligase  hexadecanoate (FACOAL160), EC 6.2.1.3
   ATP + CoA + Hexadecanoate (n-C16:0) -> AMP + Palmitoyl-CoA (n-C16:0CoA) + Diphosphate  (cytosol)
   Genes: k141_1283_2 or k141_161_5 or k141_206_3 or k141_233_1 or k141_521_2

2. Fatty acid  CoA ligase  hexadecenoate (FACOAL161)
   ATP + CoA + Hexadecenoate (n-C16:1) -> AMP + Hexadecenoyl-CoA (n-C16:1CoA) + Diphosphate  (cytosol)
   Genes: k141_1283_2 or k141_161_5 or k141_206_3 or k141_233_1 or k141_521_2

3. Fatty acid  CoA ligase  octadecanoate (FACOAL180), EC 6.2.1.3
   ATP + CoA + Octadecanoate (n-C18:0) -> AMP + Diphosphate + Stearoyl-CoA (n-C18:0CoA)  (cytosol)
   Genes: k141_1283_2 or k141_161_5 or k141_206_3 or k141_521_2

4. Fatty acid  CoA ligase  octadecenoate (FACOAL181)
   ATP + CoA + Octadecenoate (n-C18:1) -> AMP + Octadecenoyl-CoA (n-C18:1CoA) + Diphosphate  (cytosol)
   Genes: k141_1283_2 or k141_161_5 or k141_206_3 or k141_233_1 or k141_521_2

5. Fatty-acid--CoA ligase (FACOAL1812)
   ATP + CoA + Vaccenic acid -> AMP + Diphosphate + Vaccenyl coenzyme A  (cytosol)
   Genes: k141_161_5 or k141_206_3 or k141_521_2

6. Linoleic acid:CoA ligase (AMP-forming) (FACOAL1821), EC 6.2.1.3
   ATP + CoA + Linoleic acid (all cis C18:2) n-6 -> AMP + Linoleic coenzyme A + Diphosphate  (cytosol)
   Genes: k141_1283_2 or k141_161_5 or k141_206_3 or k141_521_2

7. Fatty-acid--CoA ligase (octanoate) (FACOAL80), EC 6.2.1.3
   ATP + CoA + Octanoate (n-C8:0) -> AMP + Octanoyl-CoA (n-C8:0CoA) + Diphosphate  (cytosol)
   Genes: k141_1283_2 or k141_206_3 or k141_521_2

Genes: k141_1283_2, k141_161_5, k141_206_3, k141_233_1, k141_521_2